Fatty acid biosynthesis in Amphibacillus xylanus (strain ATCC 51415 / DSM 6626 / JCM 7361 / LMG 17667 / NBRC 15112 / Ep01)
Subsystem of Path2Models BMID000000142278, a genome-scale metabolic model of Amphibacillus xylanus (strain ATCC 51415 / DSM 6626 / JCM 7361 / LMG 17667 / NBRC 15112 / Ep01). It holds 42 reactions and 11 genes.
The model assigns no subsystems; reactions are grouped by the KEGG pathway of their KEGG reaction, so a group may be only a fragment of its pathway. Arrows are two-way because the pipeline did not curate directions.

- H(+) + NADH(2-) + (2E)-Octadecenoyl-[acp] ⇌ Octadecanoyl-[acyl-carrier protein] + NAD(+) in the intracellular. R07765 (EC 1.3.1.93), encoded by AXY_17770. KEGG R07765.
- H(+) + NADH(2-) + trans-Hexadec-2-enoyl-[acp] ⇌ NAD(+) + palmitoyl-[acyl-carrier protein] in the intracellular. Hexadecanoyl-[acyl-carrier protein]:malonyl-CoA C-acyltransferase(decarboxylating, oxoacyl- and enoyl-reducing) (EC 1.3.1.9, 2.3.1.86), encoded by AXY_17770. KEGG R04969.
- CO(2) + 3-Oxostearoyl-[acp] + holo-[acyl-carrier protein] ⇌ carboxyacetyl-[acyl-carrier protein] + palmitoyl-[acyl-carrier protein] in the intracellular. R07762 (EC 2.3.1.179, 2.3.1.199, 2.3.1.41), encoded by AXY_18030. KEGG R07762.
- H(+) + trans-Hexadec-2-enoyl-[acp] + NADPH ⇌ NADP(+) + palmitoyl-[acyl-carrier protein] in the intracellular. Hexadecanoyl-[acyl-carrier protein:malonyl-CoA C-acyltransferase(decarboxylating, oxoacyl- and enoyl-reducing and thioester-hydrolysing) (EC 1.3.1.10, 2.3.1.85), encoded by AXY_17770. KEGG R04970.
- H(+) + 3-Oxostearoyl-[acp] + NADPH ⇌ 3-Hydroxyoctadecanoyl-[acp] + NADP(+) in the intracellular. R07763 (EC 1.1.1.100), encoded by AXY_15320 or AXY_22210. KEGG R07763.
- H2O + (2E)-Octadecenoyl-[acp] ⇌ 3-Hydroxyoctadecanoyl-[acp] in the intracellular. R07764 (EC 4.2.1.134), encoded by AXY_20360. KEGG R07764.
- H(+) + 3-oxopalmitoyl-[acyl-carrier protein] + NADPH ⇌ (3R)-3-Hydroxypalmitoyl-[acyl-carrier protein] + NADP(+) in the intracellular. (3R)-3-Hydroxypalmitoyl-[acyl-carrier-protein]:NADP+ oxidoreductase (EC 1.1.1.100, 2.3.1.85, 2.3.1.86), encoded by AXY_15320 or AXY_22210. KEGG R04543.
- H2O + trans-Hexadec-2-enoyl-[acp] ⇌ (3R)-3-Hydroxypalmitoyl-[acyl-carrier protein] in the intracellular. (3R)-3-Hydroxypalmitoyl-[acyl-carrier-protein] hydro-lyase (EC 2.3.1.85, 2.3.1.86, 4.2.1.59, 4.2.1.61), encoded by AXY_20360. KEGG R04544.
- H(+) + 3-Oxotetradecanoyl-[acp] + NADPH ⇌ (3R)-3-Hydroxytetradecanoyl-[acyl-carrier protein] + NADP(+) in the intracellular. (3R)-3-Hydroxytetradecanoyl-[acyl-carrier-protein]:NADP+ oxidoreductase (EC 1.1.1.100, 2.3.1.85, 2.3.1.86), encoded by AXY_15320 or AXY_22210. KEGG R04566.
- H2O + trans-Tetradec-2-enoyl-[acp] ⇌ (3R)-3-Hydroxytetradecanoyl-[acyl-carrier protein] in the intracellular. (3R)-3-Hydroxypalmitoyl-[acyl-carrier-protein] hydro-lyase (EC 2.3.1.85, 2.3.1.86, 4.2.1.59, 4.2.1.61), encoded by AXY_20360. KEGG R04568.
- H(+) + 3-Oxododecanoyl-[acp] + NADPH ⇌ (R)-3-Hydroxydodecanoyl-[acp] + NADP(+) in the intracellular. (3R)-3-Hydroxydodecanoyl-[acyl-carrier-protein]:NADP+ oxidoreductase (EC 1.1.1.100, 2.3.1.85, 2.3.1.86), encoded by AXY_15320 or AXY_22210. KEGG R04964.
- H2O + trans-Dodec-2-enoyl-[acp] ⇌ (R)-3-Hydroxydodecanoyl-[acp] in the intracellular. (3R)-3-Hydroxybutanoyl-[acyl-carrier-protein] hydro-lyase (EC 2.3.1.85, 2.3.1.86, 4.2.1.58, 4.2.1.59, 4.2.1.60, 4.2.1.61), encoded by AXY_20360. KEGG R04965.
- H(+) + 3-Oxodecanoyl-[acp] + NADPH ⇌ (3R)-3-Hydroxydecanoyl-[acyl-carrier protein] + NADP(+) in the intracellular. (3R)-3-Hydroxydecanoyl-[acyl-carrier-protein]:NADP+ oxidoreductase (EC 1.1.1.100, 2.3.1.85, 2.3.1.86), encoded by AXY_15320 or AXY_22210. KEGG R04534.
- H2O + trans-Dec-2-enoyl-[acp] ⇌ (3R)-3-Hydroxydecanoyl-[acyl-carrier protein] in the intracellular. (3R)-3-Hydroxybutanoyl-[acyl-carrier-protein] hydro-lyase (EC 2.3.1.85, 2.3.1.86, 4.2.1.58, 4.2.1.59, 4.2.1.60, 4.2.1.61), encoded by AXY_20360. KEGG R04535.
- H(+) + 3-Oxooctanoyl-[acp] + NADPH ⇌ (3R)-3-Hydroxyoctanoyl-[acyl-carrier protein] + NADP(+) in the intracellular. (3R)-3-Hydroxyoctanoyl-[acyl-carrier-protein]:NADP+ oxidoreductase (EC 1.1.1.100, 2.3.1.85, 2.3.1.86), encoded by AXY_15320 or AXY_22210. KEGG R04536.
- H2O + trans-Oct-2-enoyl-[acp] ⇌ (3R)-3-Hydroxyoctanoyl-[acyl-carrier protein] in the intracellular. (3R)-3-Hydroxybutanoyl-[acyl-carrier-protein] hydro-lyase (EC 2.3.1.85, 2.3.1.86, 4.2.1.58, 4.2.1.59, 4.2.1.61), encoded by AXY_20360. KEGG R04537.
- H(+) + 3-Oxohexanoyl-[acp] + NADPH ⇌ (R)-3-Hydroxyhexanoyl-[acp] + NADP(+) in the intracellular. (3R)-3-Hydroxyhexanoyl-[acyl-carrier-protein]:NADP+ oxidoreductase (EC 1.1.1.100, 2.3.1.85, 2.3.1.86), encoded by AXY_15320 or AXY_22210. KEGG R04953.
- H2O + trans-Hex-2-enoyl-[acp] ⇌ (R)-3-Hydroxyhexanoyl-[acp] in the intracellular. (3R)-3-Hydroxybutanoyl-[acyl-carrier-protein] hydro-lyase (EC 2.3.1.85, 2.3.1.86, 4.2.1.58, 4.2.1.59), encoded by AXY_20360. KEGG R04954.
- H(+) + acetoacetyl-[acyl-carrier protein] + NADPH ⇌ NADP(+) + (3R)-3-Hydroxybutanoyl-[acyl-carrier protein] in the intracellular. (3R)-3-Hydroxybutanoyl-[acyl-carrier protein]:NADP+ oxidoreductase (EC 1.1.1.100, 2.3.1.85, 2.3.1.86), encoded by AXY_15320 or AXY_22210. KEGG R04533.
- H2O + But-2-enoyl-[acyl-carrier protein] ⇌ (3R)-3-Hydroxybutanoyl-[acyl-carrier protein] in the intracellular. (3R)-3-Hydroxybutanoyl-[acyl-carrier-protein] hydro-lyase (EC 4.2.1.58, 4.2.1.59), encoded by AXY_20360. KEGG R04428.
- H(+) + trans-Tetradec-2-enoyl-[acp] + NADPH ⇌ NADP(+) + myristoyl-[acyl-carrier protein] in the intracellular. Tetradecanoyl-[acyl-carrier protein]:malonyl-CoA C-acyltransferase(decarboxylating, oxoacyl- and enoyl-reducing and thioester-hydrolysing) (EC 1.3.1.10, 2.3.1.85), encoded by AXY_17770. KEGG R04967.
- CO(2) + 3-oxopalmitoyl-[acyl-carrier protein] + holo-[acyl-carrier protein] ⇌ carboxyacetyl-[acyl-carrier protein] + myristoyl-[acyl-carrier protein] in the intracellular. Tetradecanoyl-[acyl-carrier protein]:malonyl-[acyl-carrier-protein] C-acyltransferase (decarboxylating) (EC 2.3.1.179, 2.3.1.180, 2.3.1.41, 2.3.1.85, 2.3.1.86), encoded by AXY_18030. KEGG R04968.
- acetyl-[acyl-carrier protein] + carboxyacetyl-[acyl-carrier protein] ⇌ acetoacetyl-[acyl-carrier protein] + CO(2) + holo-[acyl-carrier protein] in the intracellular. Acyl-[acyl-carrier-protein]:malonyl-[acyl-carrier-protein] C-acyltransferase (decarboxylating) (EC 2.3.1.179, 2.3.1.180, 2.3.1.41, 2.3.1.85, 2.3.1.86), encoded by AXY_18040 or AXY_18030. KEGG R04355.
- CoA + acetyl-[acyl-carrier protein] ⇌ acetyl-CoA(4-) + holo-[acyl-carrier protein] in the intracellular. acetyl-CoA:[acyl-carrier-protein] S-acetyltransferase (EC 2.3.1.179, 2.3.1.180, 2.3.1.38, 2.3.1.41, 2.3.1.85, 2.3.1.86), encoded by AXY_18040. KEGG R01624.
- CO(2) + 3-Oxotetradecanoyl-[acp] + holo-[acyl-carrier protein] ⇌ carboxyacetyl-[acyl-carrier protein] + a dodecanoyl-[acp] in the intracellular. dodecanoyl-[acyl-carrier-protein]:malonyl-[acyl-carrier-protein] C-acyltransferase (decarboxylating) (EC 2.3.1.179, 2.3.1.180, 2.3.1.41, 2.3.1.85, 2.3.1.86), encoded by AXY_18030. KEGG R04726.
- H(+) + NADH(2-) + trans-Dodec-2-enoyl-[acp] ⇌ a dodecanoyl-[acp] + NAD(+) in the intracellular. Dodecanoyl-[acyl-carrier protein]:malonyl-CoA C-acyltransferase(decarboxylating, oxoacyl- and enoyl-reducing) (EC 1.3.1.9, 2.3.1.86), encoded by AXY_17770. KEGG R04724.
- H(+) + trans-Dodec-2-enoyl-[acp] + NADPH ⇌ NADP(+) + a dodecanoyl-[acp] in the intracellular. Dodecanoyl-[acyl-carrier protein]: malonyl-CoA C-acyltransferase(decarboxylating, oxoacyl- and enoyl-reducing and thioester-hydrolysing) (EC 1.3.1.10, 2.3.1.85), encoded by AXY_17770. KEGG R04725.
- H(+) + trans-Dec-2-enoyl-[acp] + NADPH ⇌ decanoyl-[acyl-carrier protein] + NADP(+) in the intracellular. Decanoyl-[acyl-carrier protein]:malonyl-CoA C-acyltransferase(decarboxylating, oxoacyl- and enoyl-reducing and thioester-hydrolysing) (EC 1.3.1.10, 2.3.1.85), encoded by AXY_17770. KEGG R04962.
- CO(2) + 3-Oxododecanoyl-[acp] + holo-[acyl-carrier protein] ⇌ decanoyl-[acyl-carrier protein] + carboxyacetyl-[acyl-carrier protein] in the intracellular. Decanoyl-[acyl-carrier protein]:malonyl-[acyl-carrier-protein] C-acyltransferase (decarboxylating) (EC 2.3.1.179, 2.3.1.180, 2.3.1.41, 2.3.1.85, 2.3.1.86), encoded by AXY_18030. KEGG R04963.
- H(+) + NADH(2-) + trans-Dec-2-enoyl-[acp] ⇌ decanoyl-[acyl-carrier protein] + NAD(+) in the intracellular. Decanoyl-[acyl-carrier protein]:malonyl-CoA C-acyltransferase(decarboxylating, oxoacyl- and enoyl-reducing) (EC 1.3.1.9, 2.3.1.86), encoded by AXY_17770. KEGG R04961.
- H(+) + NADH(2-) + trans-Tetradec-2-enoyl-[acp] ⇌ myristoyl-[acyl-carrier protein] + NAD(+) in the intracellular. Tetradecanoyl-[acyl-carrier protein]:malonyl-CoA C-acyltransferase(decarboxylating, oxoacyl- and enoyl-reducing) (EC 1.3.1.9, 2.3.1.86), encoded by AXY_17770. KEGG R04966.
- H(+) + NADH(2-) + trans-Oct-2-enoyl-[acp] ⇌ NAD(+) + octanoyl-[acyl-carrier protein] in the intracellular. Octanoyl-[acyl-carrier protein]:malonyl-CoA C-acyltransferase(decarboxylating, oxoacyl- and enoyl-reducing) (EC 1.3.1.9, 2.3.1.86), encoded by AXY_17770. KEGG R04958.
- H(+) + NADH(2-) + trans-Hex-2-enoyl-[acp] ⇌ Hexanoyl-[acp] + NAD(+) in the intracellular. Hexanoyl-[acyl-carrier protein]:malonyl-CoA C-acyltransferase(decarboxylating, oxoacyl- and enoyl-reducing) (EC 1.3.1.9, 2.3.1.86), encoded by AXY_17770. KEGG R04955.
- CO(2) + 3-Oxooctanoyl-[acp] + holo-[acyl-carrier protein] ⇌ carboxyacetyl-[acyl-carrier protein] + Hexanoyl-[acp] in the intracellular. hexanoyl-[acyl-carrier protein]:malonyl-[acyl-carrier-protein] C-acyltransferase (decarboxylating) (EC 2.3.1.179, 2.3.1.180, 2.3.1.41, 2.3.1.85, 2.3.1.86), encoded by AXY_18030. KEGG R04957.
- H(+) + trans-Hex-2-enoyl-[acp] + NADPH ⇌ Hexanoyl-[acp] + NADP(+) in the intracellular. Hexanoyl-[acyl-carrier protein]:oxoacyl- and enoyl-reducing and thioester-hydrolysing) (EC 1.3.1.10, 2.3.1.85), encoded by AXY_17770. KEGG R04956.
- H(+) + trans-Oct-2-enoyl-[acp] + NADPH ⇌ NADP(+) + octanoyl-[acyl-carrier protein] in the intracellular. Octanoyl-[acyl-carrier protein]:malonyl-CoA C-acyltransferase(decarboxylating, oxoacyl- and enoyl-reducing and thioester-hydrolysing) (EC 1.3.1.10, 2.3.1.85), encoded by AXY_17770. KEGG R04959.
- H(+) + But-2-enoyl-[acyl-carrier protein] + NADPH ⇌ Butyryl-[acp] + NADP(+) in the intracellular. Butyryl-[acyl-carrier protein]:malonyl-CoA C-acyltransferase(decarboxylating, oxoacyl- and enoyl-reducing and thioester-hydrolysing) (EC 1.3.1.10), encoded by AXY_17770. KEGG R04430.
- CO(2) + 3-Oxohexanoyl-[acp] + holo-[acyl-carrier protein] ⇌ carboxyacetyl-[acyl-carrier protein] + Butyryl-[acp] in the intracellular. butyryl-[acyl-carrier protein]:malonyl-[acyl-carrier-protein] C-acyltransferase (decarboxylating) (EC 2.3.1.179, 2.3.1.180, 2.3.1.41, 2.3.1.85, 2.3.1.86), encoded by AXY_18030. KEGG R04952.
- H(+) + NADH(2-) + But-2-enoyl-[acyl-carrier protein] ⇌ Butyryl-[acp] + NAD(+) in the intracellular. Butyryl-[acyl-carrier protein]:malonyl-CoA C-acyltransferase(decarboxylating, oxoacyl- and enoyl-reducing) (EC 1.3.1.9, 2.3.1.86), encoded by AXY_17770. KEGG R04429.
- CO(2) + 3-Oxodecanoyl-[acp] + holo-[acyl-carrier protein] ⇌ carboxyacetyl-[acyl-carrier protein] + octanoyl-[acyl-carrier protein] in the intracellular. Octanoyl-[acyl-carrier protein]:malonyl-[acyl-carrier-protein] C-acyltransferase (decarboxylating) (EC 2.3.1.179, 2.3.1.180, 2.3.1.41, 2.3.1.85, 2.3.1.86), encoded by AXY_18030. KEGG R04960.
- CoA + carboxyacetyl-[acyl-carrier protein] ⇌ malonyl-CoA(5-) + holo-[acyl-carrier protein] in the intracellular. Malonyl-CoA:[acyl-carrier-protein] S-malonyltransferase (EC 2.3.1.0, 2.3.1.39, 2.3.1.85, 2.3.1.86), encoded by AXY_15330. KEGG R01626.
- H(+) + malonyl-CoA(5-) + ADP + phosphate ⇌ acetyl-CoA(4-) + ATP + bicarbonate in the intracellular. Acetyl-CoA:carbon-dioxide ligase (ADP-forming) (EC 6.4.1.2), encoded by AXY_09280 or AXY_09290 or AXY_11710 or AXY_11720. KEGG R00742.